Microbial metabolism in diverse environments - Acinetobacter sp. TGL-Y2 (part 2 of 2)
KEGG pathway acv01120
Organism: Acinetobacter sp. TGL-Y2 (Prokaryotes > Bacteria > other Gammaproteobacteria > Acinetobacter)
The steps and any description are KEGG's general ones. This genome's genes are matched to them by orthology.

[Further reactions]
L-Glutamyl-tRNA(Glu) <=> (S)-4-Amino-5-oxopentanoate. L-Glutamyl-tRNA(Glu) + NADPH + H+ <=> (S)-4-Amino-5-oxopentanoate + tRNA(Glu) + NADP+ (R04109, EC 1.2.1.70). Catalysed by glutamyl-tRNA reductase: AMD27_04515.
(S)-4-Amino-5-oxopentanoate <=> 5-Aminolevulinate. 5-Aminolevulinate <=> (S)-4-Amino-5-oxopentanoate (R02272, EC 5.4.3.8). Catalysed by glutamate-1-semialdehyde 2,1-aminomutase: AMD27_05500.
5-Aminolevulinate <=> Porphobilinogen. 2 5-Aminolevulinate <=> Porphobilinogen + 2 H2O (R00036, EC 4.2.1.24). Catalysed by porphobilinogen synthase: AMD27_03735.
Porphobilinogen <=> Hydroxymethylbilane. 4 Porphobilinogen + H2O <=> Hydroxymethylbilane + 4 Ammonia (R00084, EC 2.5.1.61). Catalysed by hydroxymethylbilane synthase: AMD27_01120.
Hydroxymethylbilane <=> Uroporphyrinogen III. Hydroxymethylbilane <=> Uroporphyrinogen III + H2O (R03165, EC 4.2.1.75). Catalysed by uroporphyrinogen-III synthase: AMD27_01125.
Uroporphyrinogen III <=> Precorrin 2. 2 S-Adenosyl-L-methionine + Uroporphyrinogen III <=> 2 S-Adenosyl-L-homocysteine + Precorrin 2 (R03194, EC 2.1.1.107). Catalysed by uroporphyrin-III C-methyltransferase / precorrin-2 dehydrogenase / sirohydrochlorin ferrochelatase: AMD27_04335.
Precorrin 2 <=> Sirohydrochlorin. Precorrin 2 + NAD+ <=> Sirohydrochlorin + NADH + H+ (R03947, EC 1.3.1.76). Catalysed by uroporphyrin-III C-methyltransferase / precorrin-2 dehydrogenase / sirohydrochlorin ferrochelatase: AMD27_04335.
Isocitrate <=> Glyoxylate. Isocitrate <=> Succinate + Glyoxylate (R00479, EC 4.1.3.1). Catalysed by isocitrate/methylisocitrate lyase: AMD27_11710.
3-Phospho-D-glycerate <=> 3-Phosphonooxypyruvate. 3-Phospho-D-glycerate + NAD+ <=> 3-Phosphonooxypyruvate + NADH + H+ (R01513, EC 1.1.1.95). Catalysed by D-3-phosphoglycerate dehydrogenase / 2-oxoglutarate reductase: AMD27_01735.
D-Ribose 5-phosphate <=> 5-Phospho-alpha-D-ribose 1-diphosphate. ATP + D-Ribose 5-phosphate <=> AMP + 5-Phospho-alpha-D-ribose 1-diphosphate (R01049, EC 2.7.6.1). Catalysed by ribose-phosphate pyrophosphokinase: AMD27_04475.
L-Serine <=> O-Acetyl-L-serine. L-Serine + Acetyl-CoA <=> O-Acetyl-L-serine + CoA (R00586, EC 2.3.1.30). Catalysed by serine O-acetyltransferase: AMD27_06435, AMD27_10225.
Hydrogen sulfide + O-Acetyl-L-serine <=> Acetate + L-Cysteine. O-Acetyl-L-serine + Hydrogen sulfide <=> L-Cysteine + Acetate (R00897, EC 2.5.1.47). Catalysed by cysteine synthase: AMD27_07650.
L-Serine <=> 5,10-Methylenetetrahydromethanopterin. L-Serine + 5,6,7,8-Tetrahydromethanopterin <=> 5,10-Methylenetetrahydromethanopterin + Glycine + H2O (R09099, EC 2.1.2.1). Catalysed by glycine hydroxymethyltransferase: glyA.
2-Phospho-D-glycerate <=> 3-Phospho-D-glycerate (R01518, EC 5.4.2.12). Catalysed by 2,3-bisphosphoglycerate-independent phosphoglycerate mutase: AMD27_00975.
alpha-D-Glucose 6-phosphate <=> beta-D-Fructose 6-phosphate (R02740, EC 5.3.1.9). Catalysed by glucose-6-phosphate isomerase: AMD27_00445.
Toluate <=> cis-1,2-Dihydroxy-4-methylcyclohexa-3,5-diene-1-carboxylate. Toluate + Oxygen + NADPH + H+ <=> cis-1,2-Dihydroxy-4-methylcyclohexa-3,5-diene-1-carboxylate + NADP+ (R05291, EC 1.14.12.-). Catalysed by benzoate/toluate 1,2-dioxygenase subunit alpha: AMD27_07860; benzoate/toluate 1,2-dioxygenase subunit beta: AMD27_07855; benzoate/toluate 1,2-dioxygenase reductase component: AMD27_07850.
cis-1,2-Dihydroxy-4-methylcyclohexa-3,5-diene-1-carboxylate <=> 4-Methylcatechol. cis-1,2-Dihydroxy-4-methylcyclohexa-3,5-diene-1-carboxylate + NADP+ <=> 4-Methylcatechol + CO2 + NADPH + H+ (R05293, EC 1.3.1.67). Catalysed by dihydroxycyclohexadiene carboxylate dehydrogenase: AMD27_07845.
Benzoate <=> (1R,6S)-1,6-Dihydroxycyclohexa-2,4-diene-1-carboxylate. Benzoate + NADPH + H+ + Oxygen <=> (1R,6S)-1,6-Dihydroxycyclohexa-2,4-diene-1-carboxylate + NADP+ (R05622, EC 1.14.12.10). Catalysed by benzoate/toluate 1,2-dioxygenase subunit alpha: AMD27_07860; benzoate/toluate 1,2-dioxygenase subunit beta: AMD27_07855; benzoate/toluate 1,2-dioxygenase reductase component: AMD27_07850.
S-(Hydroxymethyl)glutathione <=> S-Formylglutathione. S-(Hydroxymethyl)glutathione + NAD+ <=> S-Formylglutathione + NADH + H+ (R06983, EC 1.1.1.284). Catalysed by S-(hydroxymethyl)glutathione dehydrogenase / alcohol dehydrogenase: AMD27_08110.
S-Formylglutathione <=> Formate. S-Formylglutathione + H2O <=> Formate + Glutathione (R00527, EC 3.1.2.12). Catalysed by S-formylglutathione hydrolase: AMD27_03420.
Methylamine <=> N-Methyl-L-glutamate. Methylamine + L-Glutamate <=> Ammonia + N-Methyl-L-glutamate (R01586, EC 2.1.1.21). Catalysed by methylamine---glutamate N-methyltransferase subunit C: AMD27_02695.
D-Gluconic acid <=> 2-Keto-D-gluconic acid. D-Gluconic acid + NADP+ <=> 2-Keto-D-gluconic acid + NADPH + H+ (R01739, EC 1.1.1.215). Catalysed by glyoxylate/hydroxypyruvate/2-ketogluconate reductase: AMD27_10045.
L-Aspartate 4-semialdehyde <=> (2S,4S)-4-Hydroxy-2,3,4,5-tetrahydrodipicolinate. L-Aspartate 4-semialdehyde + Pyruvate <=> (2S,4S)-4-Hydroxy-2,3,4,5-tetrahydrodipicolinate + H2O (R10147, EC 4.3.3.7). Catalysed by 4-hydroxy-tetrahydrodipicolinate synthase: AMD27_15745.
L-2,4-Diaminobutanoate <=> 1,3-Diaminopropane. L-2,4-Diaminobutanoate <=> 1,3-Diaminopropane + CO2 (R07650, EC 4.1.1.86). Catalysed by L-2,4-diaminobutyrate decarboxylase: AMD27_05570.
3-Hydroxypimeloyl-CoA <=> 3-Oxopimeloyl-CoA. 3-Hydroxypimeloyl-CoA + NAD+ <=> 3-Oxopimeloyl-CoA + NADH + H+ (R05305, EC 1.1.1.35). Catalysed by 3-hydroxyacyl-CoA dehydrogenase / enoyl-CoA hydratase / 3-hydroxybutyryl-CoA epimerase: AMD27_03115; 3-hydroxyacyl-CoA dehydrogenase / enoyl-CoA hydratase / 3-hydroxybutyryl-CoA epimerase / enoyl-CoA isomerase: fadB, AMD27_05720.
3-Oxopimeloyl-CoA <=> Glutaryl-CoA. 3-Oxopimeloyl-CoA + CoA <=> Glutaryl-CoA + Acetyl-CoA (R05586, EC 2.3.1.16). Catalysed by acetyl-CoA acyltransferase: fadA.
Urea <=> HCO3- + Ammonia. Urea + 2 H2O <=> HCO3- + 2 Ammonia (R13420, EC 3.5.1.5). Catalysed by urease subunit alpha: ureC (AMD27_02095); urease subunit beta: AMD27_02090; urease subunit gamma: ureA (AMD27_02085).
Ammonia <=> L-Glutamine. ATP + L-Glutamate + Ammonia <=> ADP + Orthophosphate + L-Glutamine (R00253, EC 6.3.1.2). Catalysed by glutamine synthetase: glnA (AMD27_11255).
Acrylic acid <=> Acrylamide. Acrylic acid + Ammonia <=> Acrylamide + H2O (R05551, EC 3.5.1.4). Catalysed by amidase: amiE (AMD27_03690).
3'-Phosphoadenylyl sulfate <=> Adenylyl sulfate. 3'-Phosphoadenylyl sulfate + H2O <=> Adenylyl sulfate + Orthophosphate (R00508, EC 3.1.3.7). Catalysed by 3'(2'), 5'-bisphosphate nucleotidase: AMD27_08820.
O-Succinyl-L-homoserine + Hydrogen sulfide <=> L-Homocysteine + Succinate (R01288, EC 2.5.1.-). Catalysed by O-succinylhomoserine sulfhydrylase: AMD27_07420.
3-Oxoadipate <=> 3-Oxoadipyl-CoA. Succinyl-CoA + 3-Oxoadipate <=> Succinate + 3-Oxoadipyl-CoA (R02990, EC 2.8.3.6). Catalysed by 3-oxoadipate CoA-transferase, alpha subunit: AMD27_07835; 3-oxoadipate CoA-transferase, beta subunit: AMD27_07830.
Thiosulfate <=> Sulfite. Thiosulfate + Cyanide ion <=> Sulfite + Thiocyanate (R01931, EC 2.8.1.1). Catalysed by thiosulfate/3-mercaptopyruvate sulfurtransferase: AMD27_15560.
D-Glucose 1-phosphate <=> UDP-glucose. UTP + D-Glucose 1-phosphate <=> Diphosphate + UDP-glucose (R00289, EC 2.7.7.9). Catalysed by UTP--glucose-1-phosphate uridylyltransferase: AMD27_00435.
UDP-glucose <=> UDP-glucuronate. UDP-glucose + H2O + 2 NAD+ <=> UDP-glucuronate + 2 NADH + 2 H+ (R00286, EC 1.1.1.22). Catalysed by UDPglucose 6-dehydrogenase: AMD27_00440, AMD27_13015.
O-Phospho-L-serine <=> L-Serine. O-Phospho-L-serine + H2O <=> L-Serine + Orthophosphate (R00582, EC 3.1.3.3). Catalysed by phosphoserine phosphatase: AMD27_15600; phosphoserine / homoserine phosphotransferase: AMD27_06205, AMD27_11845.
Ethanol <=> Acetaldehyde. Ethanol + NADP+ <=> Acetaldehyde + NADPH + H+ (R00746, EC 1.1.1.2). Catalysed by alcohol dehydrogenase (NADP+): AMD27_09300.
Ethanol <=> Acetaldehyde. Ethanol + NAD+ <=> Acetaldehyde + NADH + H+ (R00754, EC 1.1.1.1). Catalysed by S-(hydroxymethyl)glutathione dehydrogenase / alcohol dehydrogenase: AMD27_08110.
D-Fructose 1-phosphate <=> Glycerone phosphate. D-Fructose 1-phosphate <=> Glycerone phosphate + D-Glyceraldehyde (R02568, EC 4.1.2.13). Catalysed by fructose-bisphosphate aldolase, class II: AMD27_07245.
D-Glucono-1,5-lactone <=> D-Gluconic acid. D-Glucono-1,5-lactone + H2O <=> D-Gluconic acid (R01519, EC 3.1.1.17). Catalysed by gluconolactonase: AMD27_07920.
D-Glucose 1-phosphate <=> alpha-D-Glucose 6-phosphate (R00959, EC 5.4.2.2). Catalysed by phosphomannomutase / phosphoglucomutase: AMD27_03620.
Butanoyl-CoA <=> Crotonoyl-CoA. Butanoyl-CoA + FAD <=> FADH2 + Crotonoyl-CoA (R01175, EC 1.3.8.1). Catalysed by butyryl-CoA dehydrogenase: AMD27_09435.
Pyridoxamine <=> Pyridoxal. Pyridoxamine + H2O + Oxygen <=> Pyridoxal + Ammonia + Hydrogen peroxide (R01710, EC 1.4.3.5). Catalysed by pyridoxamine 5'-phosphate oxidase: AMD27_15255.
Pyridoxine <=> Pyridoxal. Pyridoxine + Oxygen <=> Pyridoxal + Hydrogen peroxide (R01711, EC 1.4.3.5). Catalysed by pyridoxamine 5'-phosphate oxidase: AMD27_15255.
L-Homoserine <=> O-Phospho-L-homoserine. ATP + L-Homoserine <=> ADP + O-Phospho-L-homoserine (R01771, EC 2.7.1.39). Catalysed by phosphoserine / homoserine phosphotransferase: AMD27_06205, AMD27_11845; homoserine kinase type II: AMD27_14840.
O-Phospho-L-homoserine <=> L-Threonine. O-Phospho-L-homoserine + H2O <=> L-Threonine + Orthophosphate (R01466, EC 4.2.3.1). Catalysed by threonine synthase: AMD27_01010.
L-Homoserine <=> L-Aspartate 4-semialdehyde. L-Homoserine + NAD+ <=> L-Aspartate 4-semialdehyde + NADH + H+ (R01773, EC 1.1.1.3). Catalysed by homoserine dehydrogenase: AMD27_01015.
L-Homoserine <=> L-Aspartate 4-semialdehyde. L-Homoserine + NADP+ <=> L-Aspartate 4-semialdehyde + NADPH + H+ (R01775, EC 1.1.1.3). Catalysed by homoserine dehydrogenase: AMD27_01015.
L-Homoserine <=> O-Succinyl-L-homoserine. Succinyl-CoA + L-Homoserine <=> CoA + O-Succinyl-L-homoserine (R01777, EC 2.3.1.46). Catalysed by homoserine O-acetyltransferase/O-succinyltransferase: AMD27_02335.
epsilon-Caprolactone <=> 6-Hydroxyhexanoic acid. epsilon-Caprolactone + H2O <=> 6-Hydroxyhexanoic acid (R03751, EC 3.1.1.17). Catalysed by gluconolactonase: AMD27_07920.
N-Succinyl-LL-2,6-diaminoheptanedioate <=> LL-2,6-Diaminoheptanedioate. N-Succinyl-LL-2,6-diaminoheptanedioate + H2O <=> Succinate + LL-2,6-Diaminoheptanedioate (R02734, EC 3.5.1.18). Catalysed by succinyl-diaminopimelate desuccinylase: AMD27_12105.
LL-2,6-Diaminoheptanedioate <=> meso-2,6-Diaminoheptanedioate (R02735, EC 5.1.1.7). Catalysed by diaminopimelate epimerase: dapF (AMD27_11140).
meso-2,6-Diaminoheptanedioate <=> L-Lysine. meso-2,6-Diaminoheptanedioate <=> L-Lysine + CO2 (R00451, EC 4.1.1.20). Catalysed by diaminopimelate decarboxylase: AMD27_11145.
2-Carboxy-2,5-dihydro-5-oxofuran-2-acetate <=> 2-Oxo-2,3-dihydrofuran-5-acetate. 2-Carboxy-2,5-dihydro-5-oxofuran-2-acetate <=> 2-Oxo-2,3-dihydrofuran-5-acetate + CO2 (R03470, EC 4.1.1.44). Catalysed by 4-carboxymuconolactone decarboxylase: AMD27_10815.
Geranoyl-CoA <=> 3-(4-Methylpent-3-en-1-yl)pent-2-enedioyl-CoA. ATP + Geranoyl-CoA + HCO3- <=> ADP + Orthophosphate + 3-(4-Methylpent-3-en-1-yl)pent-2-enedioyl-CoA (R03494, EC 6.4.1.5). Catalysed by geranyl-CoA carboxylase alpha subunit: AMD27_02950; geranyl-CoA carboxylase beta subunit: AMD27_02935.
3-(4-Methylpent-3-en-1-yl)pent-2-enedioyl-CoA <=> 3-Hydroxy-3-(4-methylpent-3-en-1-yl)glutaryl-CoA. 3-Hydroxy-3-(4-methylpent-3-en-1-yl)glutaryl-CoA <=> 3-(4-Methylpent-3-en-1-yl)pent-2-enedioyl-CoA + H2O (R03493, EC 4.2.1.57). Catalysed by isohexenylglutaconyl-CoA hydratase: AMD27_02945.
3-Hydroxy-3-(4-methylpent-3-en-1-yl)glutaryl-CoA <=> 7-Methyl-3-oxo-6-octenoyl-CoA. 3-Hydroxy-3-(4-methylpent-3-en-1-yl)glutaryl-CoA <=> 7-Methyl-3-oxo-6-octenoyl-CoA + Acetate (R08090, EC 4.1.3.4). Catalysed by hydroxymethylglutaryl-CoA lyase: AMD27_05670, AMD27_07610.
7-Methyl-3-oxo-6-octenoyl-CoA <=> 5-Methylhex-4-enoyl-CoA + Acetyl-CoA. 7-Methyl-3-oxo-6-octenoyl-CoA + CoA <=> 5-Methylhex-4-enoyl-CoA + Acetyl-CoA (R08091, EC 2.3.1.16). Catalysed by acetyl-CoA acyltransferase: fadA.
(2E)-5-Methylhexa-2,4-dienoyl-CoA <=> 3-Hydroxy-5-methylhex-4-enoyl-CoA. (2E)-5-Methylhexa-2,4-dienoyl-CoA + H2O <=> 3-Hydroxy-5-methylhex-4-enoyl-CoA (R08093, EC 4.2.1.17). Catalysed by enoyl-CoA hydratase: AMD27_09430; 3-hydroxyacyl-CoA dehydrogenase / enoyl-CoA hydratase / 3-hydroxybutyryl-CoA epimerase: AMD27_03115; 3-hydroxyacyl-CoA dehydrogenase / enoyl-CoA hydratase / 3-hydroxybutyryl-CoA epimerase / enoyl-CoA isomerase: fadB, AMD27_05720.
3-Hydroxy-5-methylhex-4-enoyl-CoA <=> 5-Methyl-3-oxo-4-hexenoyl-CoA. 3-Hydroxy-5-methylhex-4-enoyl-CoA + NAD+ <=> 5-Methyl-3-oxo-4-hexenoyl-CoA + NADH + H+ (R08094, EC 1.1.1.35). Catalysed by 3-hydroxyacyl-CoA dehydrogenase / enoyl-CoA hydratase / 3-hydroxybutyryl-CoA epimerase: AMD27_03115; 3-hydroxyacyl-CoA dehydrogenase / enoyl-CoA hydratase / 3-hydroxybutyryl-CoA epimerase / enoyl-CoA isomerase: fadB, AMD27_05720.
5-Methyl-3-oxo-4-hexenoyl-CoA <=> 3-Methylcrotonyl-CoA. 5-Methyl-3-oxo-4-hexenoyl-CoA + CoA <=> 3-Methylcrotonyl-CoA + Acetyl-CoA (R08095, EC 2.3.1.16). Catalysed by acetyl-CoA acyltransferase: fadA.
O-Phospho-L-serine <=> 3-Phosphonooxypyruvate. O-Phospho-L-serine + 2-Oxoglutarate <=> 3-Phosphonooxypyruvate + L-Glutamate (R04173, EC 2.6.1.52). Catalysed by phosphoserine aminotransferase: AMD27_11070.
2,3,4,5-Tetrahydrodipicolinate <=> (2S,4S)-4-Hydroxy-2,3,4,5-tetrahydrodipicolinate. 2,3,4,5-Tetrahydrodipicolinate + NAD+ + H2O <=> (2S,4S)-4-Hydroxy-2,3,4,5-tetrahydrodipicolinate + NADH + H+ (R04198, EC 1.17.1.8). Catalysed by 4-hydroxy-tetrahydrodipicolinate reductase: AMD27_15830.
2,3,4,5-Tetrahydrodipicolinate <=> (2S,4S)-4-Hydroxy-2,3,4,5-tetrahydrodipicolinate. 2,3,4,5-Tetrahydrodipicolinate + NADP+ + H2O <=> (2S,4S)-4-Hydroxy-2,3,4,5-tetrahydrodipicolinate + NADPH + H+ (R04199, EC 1.17.1.8). Catalysed by 4-hydroxy-tetrahydrodipicolinate reductase: AMD27_15830.
3-Chloro-cis,cis-muconate <=> Protoanemonin. 3-Chloro-cis,cis-muconate <=> Protoanemonin + Hydrochloric acid + CO2 (R05390, EC 5.5.1.1). Catalysed by muconate cycloisomerase: AMD27_07875.
2,3,4,5-Tetrahydrodipicolinate <=> N-Succinyl-2-L-amino-6-oxoheptanedioate. Succinyl-CoA + 2,3,4,5-Tetrahydrodipicolinate + H2O <=> CoA + N-Succinyl-2-L-amino-6-oxoheptanedioate (R04365, EC 2.3.1.117). Catalysed by 2,3,4,5-tetrahydropyridine-2,6-dicarboxylate N-succinyltransferase: dapD (AMD27_05785).
N-Succinyl-LL-2,6-diaminoheptanedioate <=> N-Succinyl-2-L-amino-6-oxoheptanedioate. N-Succinyl-LL-2,6-diaminoheptanedioate + 2-Oxoglutarate <=> N-Succinyl-2-L-amino-6-oxoheptanedioate + L-Glutamate (R04475, EC 2.6.1.17). Catalysed by acetylornithine/N-succinyldiaminopimelate aminotransferase: AMD27_10475; N-succinyldiaminopimelate aminotransferase: AMD27_09555.
Chloroacetaldehyde <=> Chloroacetic acid. Chloroacetaldehyde + NAD+ + H2O <=> Chloroacetic acid + NADH + H+ (R05286, EC 1.2.1.3). Catalysed by aldehyde dehydrogenase (NAD+): AMD27_06735.
4-Methylmuconolactone <=> 3-Methyl-cis,cis-hexadienedioate (R05300, EC 5.5.1.1). Catalysed by muconate cycloisomerase: AMD27_07875.
trans-3-Chloro-2-propene-1-ol <=> trans-3-Chloroallyl aldehyde. trans-3-Chloro-2-propene-1-ol + NAD+ <=> trans-3-Chloroallyl aldehyde + NADH + H+ (R05233, EC 1.1.1.1). Catalysed by S-(hydroxymethyl)glutathione dehydrogenase / alcohol dehydrogenase: AMD27_08110.
trans-3-Chloroallyl aldehyde <=> trans-3-Chloroacrylic acid. trans-3-Chloroallyl aldehyde + H2O <=> trans-3-Chloroacrylic acid + 2 H+ (R05237, EC 1.2.1.3). Catalysed by aldehyde dehydrogenase (NAD+): AMD27_06735.
cis-3-Chloro-2-propene-1-ol <=> cis-3-Chloroallyl aldehyde. cis-3-Chloro-2-propene-1-ol + NAD+ <=> cis-3-Chloroallyl aldehyde + NADH + H+ (R05234, EC 1.1.1.1). Catalysed by S-(hydroxymethyl)glutathione dehydrogenase / alcohol dehydrogenase: AMD27_08110.
cis-3-Chloroallyl aldehyde <=> cis-3-Chloroacrylic acid. cis-3-Chloroallyl aldehyde + H2O <=> cis-3-Chloroacrylic acid + 2 H+ (R05238, EC 1.2.1.3). Catalysed by aldehyde dehydrogenase (NAD+): AMD27_06735.
Benzoylacetyl-CoA <=> Benzoyl-CoA. Benzoylacetyl-CoA + CoA <=> Benzoyl-CoA + Acetyl-CoA (R05506, EC 2.3.1.16). Catalysed by acetyl-CoA acyltransferase: fadA.
Phenylpropanoate <=> cis-3-(Carboxy-ethyl)-3,5-cyclo-hexadiene-1,2-diol. Phenylpropanoate + Oxygen + NADH + H+ <=> cis-3-(Carboxy-ethyl)-3,5-cyclo-hexadiene-1,2-diol + NAD+ (R06782, EC 1.14.12.19). Catalysed by 3-phenylpropionate/trans-cinnamate dioxygenase ferredoxin reductase component: AMD27_03965.
4-Chlorocatechol <=> 3-Chloro-cis,cis-muconate. 4-Chlorocatechol + Oxygen <=> 3-Chloro-cis,cis-muconate (R04258, EC 1.13.11.1). Catalysed by catechol 1,2-dioxygenase: AMD27_07865.
Lactoyl-CoA <=> (S)-Lactate. Lactoyl-CoA + Acetate <=> (S)-Lactate + Acetyl-CoA (R05508, EC 2.8.3.1). Catalysed by propionate CoA-transferase: AMD27_15145.
1-Hydroxymethylnaphthalene <=> 1-Naphthaldehyde. 1-Hydroxymethylnaphthalene + NAD+ <=> 1-Naphthaldehyde + NADH + H+ (R06917, EC 1.1.1.1). Catalysed by S-(hydroxymethyl)glutathione dehydrogenase / alcohol dehydrogenase: AMD27_08110.
(2-Naphthyl)methanol <=> 2-Naphthaldehyde. (2-Naphthyl)methanol + NAD+ <=> 2-Naphthaldehyde + NADH + H+ (R06927, EC 1.1.1.1). Catalysed by S-(hydroxymethyl)glutathione dehydrogenase / alcohol dehydrogenase: AMD27_08110.
2-Phenylacetamide <=> Phenylacetic acid. 2-Phenylacetamide + H2O <=> Phenylacetic acid + Ammonia (R02540, EC 3.5.1.4). Catalysed by amidase: amiE.
Thiobenzamide <=> Thiobenzamide S-oxide. Thiobenzamide + Oxygen + NADPH + H+ <=> Thiobenzamide S-oxide + NADP+ + H2O (R07836, EC 1.14.13.-). Catalysed by monooxygenase: AMD27_13945.
Thiobenzamide S-oxide <=> Thiobenzamide S,S-dioxide. Thiobenzamide S-oxide + NADPH + H+ + Oxygen <=> Thiobenzamide S,S-dioxide + NADP+ + H2O (R07837, EC 1.14.13.-). Catalysed by monooxygenase: AMD27_13945.
Benzamide <=> Benzoate. Benzamide + H2O <=> Benzoate + Ammonia (R05590, EC 3.5.1.4). Catalysed by amidase: amiE.
Trinitrotoluene <=> 4-Hydroxylamino-2,6-dinitrotoluene. Trinitrotoluene + 2 NADPH + 2 H+ <=> 4-Hydroxylamino-2,6-dinitrotoluene + 2 NADP+ + H2O (R08014, EC 1.-.-.-). Catalysed by nitroreductase / dihydropteridine reductase: AMD27_09100.
Trinitrotoluene <=> 4-Hydroxylamino-2,6-dinitrotoluene. Trinitrotoluene + 2 NADH + 2 H+ <=> 4-Hydroxylamino-2,6-dinitrotoluene + 2 NAD+ + H2O (R08017, EC 1.-.-.-). Catalysed by nitroreductase / dihydropteridine reductase: AMD27_09100.
Trinitrotoluene <=> 2-Hydroxylamino-4,6-dinitrotoluene. Trinitrotoluene + 2 NADH + 2 H+ <=> 2-Hydroxylamino-4,6-dinitrotoluene + 2 NAD+ + H2O (R08042, EC 1.-.-.-). Catalysed by nitroreductase / dihydropteridine reductase: AMD27_09100.
Links (R)-(+)-Citronellal and Citronellate. (R)-(+)-Citronellal + NAD+ + H2O <=> Citronellate + NADH + H+ (R08087, EC 1.2.1.-). Catalysed by citronellol/citronellal dehydrogenase: AMD27_02930; citronellol/citronellal dehydrogenase: AMD27_06075.
Citronellate <=> Citronellyl-CoA. Citronellate + CoA + ATP <=> Citronellyl-CoA + AMP + Diphosphate (R08088, EC 6.2.1.-). Catalysed by citronellyl-CoA synthetase: AMD27_01905.
Citronellyl-CoA <=> Geranoyl-CoA. Citronellyl-CoA + Acceptor <=> Geranoyl-CoA + Reduced acceptor (R08089, EC 1.3.99.-). Catalysed by citronellyl-CoA dehydrogenase: AMD27_02940.
Links (S)-(-)-Citronellal and Citronellate. (S)-(-)-Citronellal + NAD+ + H2O <=> Citronellate + NADH + H+ (R08096, EC 1.2.1.-). Catalysed by citronellol/citronellal dehydrogenase: AMD27_02930; citronellol/citronellal dehydrogenase: AMD27_06075.
2-Fluorobenzoate <=> 2-Fluorocyclohexadiene-cis,cis-1,2-diol-1-carboxylate. 2-Fluorobenzoate + NADH + H+ + Oxygen <=> 2-Fluorocyclohexadiene-cis,cis-1,2-diol-1-carboxylate + NAD+ (R08100, EC 1.14.12.10). Catalysed by benzoate/toluate 1,2-dioxygenase subunit alpha: AMD27_07860; benzoate/toluate 1,2-dioxygenase subunit beta: AMD27_07855; benzoate/toluate 1,2-dioxygenase reductase component: AMD27_07850.
2-Fluorobenzoate <=> 6-Fluorocyclohexadiene-cis,cis-1,2-diol-1-carboxylate. 2-Fluorobenzoate + NADH + H+ + Oxygen <=> 6-Fluorocyclohexadiene-cis,cis-1,2-diol-1-carboxylate + NAD+ (R08101, EC 1.14.12.10). Catalysed by benzoate/toluate 1,2-dioxygenase subunit alpha: AMD27_07860; benzoate/toluate 1,2-dioxygenase subunit beta: AMD27_07855; benzoate/toluate 1,2-dioxygenase reductase component: AMD27_07850.
3-Fluorocatechol <=> 2-Fluoro-cis,cis-muconate. 3-Fluorocatechol + Oxygen <=> 2-Fluoro-cis,cis-muconate (R08114, EC 1.13.11.1). Catalysed by catechol 1,2-dioxygenase: AMD27_07865.
4-Fluorocatechol <=> 3-Fluoro-cis,cis-muconate. 4-Fluorocatechol + Oxygen <=> 3-Fluoro-cis,cis-muconate (R08115, EC 1.13.11.1). Catalysed by catechol 1,2-dioxygenase: AMD27_07865.
3-Fluoro-cis,cis-muconate <=> 4-Fluoromuconolactone (R08116, EC 5.5.1.1). Catalysed by muconate cycloisomerase: AMD27_07875.
3-Fluorobenzoate <=> 3-Fluorocyclohexadiene-cis,cis-1,2-diol-1-carboxylate. 3-Fluorobenzoate + NADH + Oxygen + H+ <=> 3-Fluorocyclohexadiene-cis,cis-1,2-diol-1-carboxylate + NAD+ (R08108, EC 1.14.12.10). Catalysed by benzoate/toluate 1,2-dioxygenase subunit alpha: AMD27_07860; benzoate/toluate 1,2-dioxygenase subunit beta: AMD27_07855; benzoate/toluate 1,2-dioxygenase reductase component: AMD27_07850.
3-Fluorocyclohexadiene-cis,cis-1,2-diol-1-carboxylate <=> 3-Fluorocatechol. 3-Fluorocyclohexadiene-cis,cis-1,2-diol-1-carboxylate + NAD+ <=> 3-Fluorocatechol + NADH + CO2 + H+ (R08111, EC 1.3.1.25). Catalysed by dihydroxycyclohexadiene carboxylate dehydrogenase: AMD27_07845.
3-Fluorobenzoate <=> 5-Fluorocyclohexadiene-cis,cis-1,2-diol-1-carboxylate. 3-Fluorobenzoate + NADH + H+ + Oxygen <=> 5-Fluorocyclohexadiene-cis,cis-1,2-diol-1-carboxylate + NAD+ (R08109, EC 1.14.12.10). Catalysed by benzoate/toluate 1,2-dioxygenase subunit alpha: AMD27_07860; benzoate/toluate 1,2-dioxygenase subunit beta: AMD27_07855; benzoate/toluate 1,2-dioxygenase reductase component: AMD27_07850.
5-Fluorocyclohexadiene-cis,cis-1,2-diol-1-carboxylate <=> 4-Fluorocatechol. 5-Fluorocyclohexadiene-cis,cis-1,2-diol-1-carboxylate + NAD+ <=> 4-Fluorocatechol + NADH + CO2 + H+ (R08112, EC 1.3.1.25). Catalysed by dihydroxycyclohexadiene carboxylate dehydrogenase: AMD27_07845.
4-Fluorobenzoate <=> 4-Fluorocyclohexadiene-cis,cis-1,2-diol-1-carboxylate. 4-Fluorobenzoate + NADH + H+ + Oxygen <=> 4-Fluorocyclohexadiene-cis,cis-1,2-diol-1-carboxylate + NAD+ (R08110, EC 1.14.12.10). Catalysed by benzoate/toluate 1,2-dioxygenase subunit alpha: AMD27_07860; benzoate/toluate 1,2-dioxygenase subunit beta: AMD27_07855; benzoate/toluate 1,2-dioxygenase reductase component: AMD27_07850.
4-Fluorocyclohexadiene-cis,cis-1,2-diol-1-carboxylate <=> 4-Fluorocatechol. 4-Fluorocyclohexadiene-cis,cis-1,2-diol-1-carboxylate + NAD+ <=> 4-Fluorocatechol + NADH + CO2 + H+ (R08113, EC 1.3.1.25). Catalysed by dihydroxycyclohexadiene carboxylate dehydrogenase: AMD27_07845.
Tetrachlorocatechol <=> Tetrachloro-cis,cis-muconate. Tetrachlorocatechol + Oxygen <=> Tetrachloro-cis,cis-muconate (R09134, EC 1.13.11.1). Catalysed by catechol 1,2-dioxygenase: AMD27_07865.
Links beta-Citronellol and (R)-(+)-Citronellal. beta-Citronellol + NAD+ <=> (R)-(+)-Citronellal + NADH + H+ (R10125, EC 1.1.1.-). Catalysed by citronellol/citronellal dehydrogenase: AMD27_02930; citronellol/citronellal dehydrogenase: AMD27_06075.
Links (-)-Citronellol and (S)-(-)-Citronellal. (-)-Citronellol + NAD+ <=> (S)-(-)-Citronellal + NADH + H+ (R10126, EC 1.1.1.-). Catalysed by citronellol/citronellal dehydrogenase: AMD27_02930; citronellol/citronellal dehydrogenase: AMD27_06075.
Methanesulfonic acid <=> Sulfite. Methanesulfonic acid + Reduced FMN + Oxygen <=> FMN + Sulfite + H2O + Formaldehyde (R10206, EC 1.14.14.34, 1.14.14.5). Catalysed by FMN reductase: AMD27_15070; alkanesulfonate monooxygenase: AMD27_15860.
3,24-Dioxocholest-4-en-26-oyl-CoA <=> 3-Oxochol-4-en-24-oyl-CoA. 3,24-Dioxocholest-4-en-26-oyl-CoA + CoA <=> 3-Oxochol-4-en-24-oyl-CoA + Propanoyl-CoA (R13467, EC 2.3.1.16). Catalysed by acetyl-CoA acyltransferase: fadA.
3,22-Dioxochol-4-en-24-oyl-CoA <=> 3-Oxopregnene-20-carboxyl-CoA. 3,22-Dioxochol-4-en-24-oyl-CoA + CoA <=> 3-Oxopregnene-20-carboxyl-CoA + Acetyl-CoA (R13471, EC 2.3.1.16). Catalysed by acetyl-CoA acyltransferase: fadA.
3-[(3aS,4S,5R,7aS)-5-Hydroxy-7a-methyl-1-oxooctahydro-1H-inden-4-yl]-3-oxopropanoyl-CoA <=> (3aS,4S,5R,7aS)-5-Hydroxy-7a-methyl-1-oxooctahydro-1H-indene-4-carboxyl-CoA + Acetyl-CoA. 3-[(3aS,4S,5R,7aS)-5-Hydroxy-7a-methyl-1-oxooctahydro-1H-inden-4-yl]-3-oxopropanoyl-CoA + CoA <=> (3aS,4S,5R,7aS)-5-Hydroxy-7a-methyl-1-oxooctahydro-1H-indene-4-carboxyl-CoA + Acetyl-CoA (R13479, EC 2.3.1.16). Catalysed by acetyl-CoA acyltransferase: fadA.
9-Carboxy-6-methyl-3,7-dioxononanoyl-CoA <=> 7-Carboxy-4-methyl-5-oxoheptanoyl-CoA. 9-Carboxy-6-methyl-3,7-dioxononanoyl-CoA + CoA <=> 7-Carboxy-4-methyl-5-oxoheptanoyl-CoA + Acetyl-CoA (R13483, EC 2.3.1.16). Catalysed by acetyl-CoA acyltransferase: fadA.

[Other genes on the map]
AMD27_03140: carnitine dehydratase [K01796; EC 5.1.99.4]
AMD27_08770: 2Fe-2S ferredoxin [K04755]
AMD27_15075: dimethyl sulfone monooxygenase SfnG [K17228; EC 1.14.14.35]

[Modules complete in this genome]
Pentose phosphate pathway, non-oxidative phase, fructose-6P => ribose-5P (M00007)
Benzoate degradation, benzoate => catechol / methylbenzoate => methylcatechol (M00551)
Catechol ortho-cleavage, catechol => 3-oxoadipate (M00568)
Phosphate acetyltransferase-acetate kinase pathway, acetyl-CoA => acetate (M00579)
CAM (Crassulacean acid metabolism), dark (M00168)
Methylcitrate cycle (M00982)

[Related pathways]
Glycolysis / Gluconeogenesis; Citrate cycle (TCA cycle); Pentose phosphate pathway; Fructose and mannose metabolism; Ascorbate and aldarate metabolism; Purine metabolism; Glycine, serine and threonine metabolism; Lysine biosynthesis; Lysine degradation; Tyrosine metabolism; Phenylalanine metabolism; Chlorocyclohexane and chlorobenzene degradation; Benzoate degradation; Fluorobenzoate degradation; Inositol phosphate metabolism; Pyruvate metabolism; Xylene degradation; Toluene degradation; Chloroalkane and chloroalkene degradation; Naphthalene degradation; Aminobenzoate degradation; Glyoxylate and dicarboxylate metabolism; Nitrotoluene degradation; Styrene degradation; Methane metabolism; Carbon fixation by Calvin cycle; Other carbon fixation pathways; Vitamin B6 metabolism; Nicotinate and nicotinamide metabolism; Pinene, camphor and geraniol degradation; Nitrogen metabolism; Sulfur metabolism; Caprolactam degradation
